Pathway: Metabolic pathways - Microbacterium sp. BH-3-3-3 (part 2 of 7)
KEGG pathway mih01100
Organism: Microbacterium sp. BH-3-3-3 (Prokaryotes > Bacteria > Actinomycetota > Microbacterium)
Genes are placed on KEGG's reference pathway by orthology. The organism may not use every step.

## UDP-MurNAc biosynthesis, Fru-6P => UDP-MurNAc (module M00995, complete in this genome)
Step 1: D-Fructose 6-phosphate <=> D-Glucosamine 6-phosphate. L-Glutamine + D-Fructose 6-phosphate <=> L-Glutamate + D-Glucosamine 6-phosphate (R00768, EC 2.6.1.16). Catalysed by glutamine---fructose-6-phosphate transaminase (isomerizing): BJP65_02165, BJP65_05840.
Step 2: D-Glucosamine 6-phosphate <=> alpha-D-Glucosamine 1-phosphate. alpha-D-Glucosamine 1-phosphate <=> D-Glucosamine 6-phosphate (R02060, EC 5.4.2.10). Catalysed by phosphoglucosamine mutase: BJP65_05855.
Step 3: alpha-D-Glucosamine 1-phosphate <=> N-Acetyl-alpha-D-glucosamine 1-phosphate. Acetyl-CoA + alpha-D-Glucosamine 1-phosphate <=> CoA + N-Acetyl-alpha-D-glucosamine 1-phosphate (R05332, EC 2.3.1.157). Catalysed by bifunctional UDP-N-acetylglucosamine pyrophosphorylase / glucosamine-1-phosphate N-acetyltransferase: BJP65_14940.
Step 4: N-Acetyl-alpha-D-glucosamine 1-phosphate <=> UDP-N-acetyl-alpha-D-glucosamine. UTP + N-Acetyl-alpha-D-glucosamine 1-phosphate <=> Diphosphate + UDP-N-acetyl-alpha-D-glucosamine (R00416, EC 2.7.7.23). Catalysed by bifunctional UDP-N-acetylglucosamine pyrophosphorylase / glucosamine-1-phosphate N-acetyltransferase: BJP65_14940.
Step 5: UDP-N-acetyl-alpha-D-glucosamine <=> UDP-N-acetyl-3-(1-carboxyvinyl)-D-glucosamine. Phosphoenolpyruvate + UDP-N-acetyl-alpha-D-glucosamine <=> UDP-N-acetyl-3-(1-carboxyvinyl)-D-glucosamine + Orthophosphate (R00660, EC 2.5.1.7). Catalysed by UDP-N-acetylglucosamine 1-carboxyvinyltransferase: BJP65_16065.
Step 6: UDP-N-acetyl-3-(1-carboxyvinyl)-D-glucosamine <=> UDP-N-acetylmuramate. UDP-N-acetylmuramate + NAD+ <=> UDP-N-acetyl-3-(1-carboxyvinyl)-D-glucosamine + NADH + H+ (R03191, EC 1.3.1.98). Catalysed by UDP-N-acetylmuramate dehydrogenase: BJP65_12785. Alternatively: UDP-N-acetylmuramate + NADP+ <=> UDP-N-acetyl-3-(1-carboxyvinyl)-D-glucosamine + NADPH + H+ (R03192, EC 1.3.1.98). Catalysed by UDP-N-acetylmuramate dehydrogenase: BJP65_12785.

## Pyrimidine deoxyribonucleotide biosynthesis, UDP => dTTP (module M00938, complete in this genome)
Step 1: UDP <=> dUDP. Reaction R02018 (BJP65_14555, BJP65_14560), as in step 7 of module M00053.
Step 2: dUDP <=> dUTP. Reaction R02331 (BJP65_00620), as in step 8 of module M00053.
Step 3: dUTP <=> dUMP. dUTP + H2O <=> dUMP + Diphosphate (R02100, EC 3.6.1.23). Catalysed by dUTP diphosphatase: BJP65_01205.
Step 4: dUMP <=> dTMP. dUMP + 5,10-Methylenetetrahydrofolate <=> Dihydrofolate + dTMP (R02101, EC 2.1.1.45). Catalysed by thymidylate synthase: BJP65_03545.
Step 5: dTMP <=> dTDP. ATP + dTMP <=> ADP + dTDP (R02094, EC 2.7.4.9). Catalysed by dTMP kinase: BJP65_13715.
Step 6: dTDP <=> dTTP. ATP + dTDP <=> ADP + dTTP (R02093, EC 2.7.4.6). Catalysed by nucleoside-diphosphate kinase: BJP65_00620.

## Ornithine-ammonia cycle (module M00978, complete in this genome)
Step 1: Ammonia <=> L-Glutamine. ATP + L-Glutamate + Ammonia <=> ADP + Orthophosphate + L-Glutamine (R00253, EC 6.3.1.2). Catalysed by glutamine synthetase: BJP65_01070, BJP65_01105, BJP65_06995.
Step 2: L-Glutamine <=> Carbamoyl phosphate. 2 ATP + L-Glutamine + HCO3- + H2O <=> 2 ADP + Orthophosphate + L-Glutamate + Carbamoyl phosphate (R00575, EC 6.3.5.5). Catalysed by carbamoyl-phosphate synthase large subunit: BJP65_01550; carbamoyl-phosphate synthase small subunit: BJP65_01545.
Step 3: Carbamoyl phosphate <=> L-Citrulline. Carbamoyl phosphate + L-Ornithine <=> Orthophosphate + L-Citrulline (R01398, EC 2.1.3.3). Catalysed by ornithine carbamoyltransferase: BJP65_03310.
Step 4: L-Citrulline <=> N-(L-Arginino)succinate. ATP + L-Citrulline + L-Aspartate <=> AMP + Diphosphate + N-(L-Arginino)succinate (R01954, EC 6.3.4.5). Catalysed by argininosuccinate synthase: BJP65_08505.
Step 5: N-(L-Arginino)succinate <=> L-Arginine. N-(L-Arginino)succinate <=> Fumarate + L-Arginine (R01086, EC 4.3.2.1). Catalysed by argininosuccinate lyase: BJP65_03300.
Step 6: L-Arginine <=> CO2 + Ammonia. L-Arginine + 2 H2O <=> L-Ornithine + CO2 + 2 Ammonia (R13308, EC 3.5.3.27). Catalysed by arginine dihydrolase: BJP65_10745.

## Methylcitrate cycle (module M00982, complete in this genome)
Step 1: Oxaloacetate + Propanoyl-CoA <=> 2-Methylcitrate. Reaction R00931. No gene is listed for this step.
Step 2: 2-Methylcitrate <=> 2-Methyl-trans-aconitate. Reaction R11263. No gene is listed for this step.
Step 3: 2-Methyl-trans-aconitate <=> (Z)-But-2-ene-1,2,3-tricarboxylate. Reaction R11264. No gene is listed for this step.
Alternative to steps 2-3: 2-Methylcitrate <=> (Z)-But-2-ene-1,2,3-tricarboxylate. 2-Methylcitrate <=> (Z)-But-2-ene-1,2,3-tricarboxylate + H2O (R04424, EC 4.2.1.79). Catalysed by 2-methylcitrate dehydratase: BJP65_10600.
Step 4: (Z)-But-2-ene-1,2,3-tricarboxylate <=> (2S,3R)-3-Hydroxybutane-1,2,3-tricarboxylate. (2S,3R)-3-Hydroxybutane-1,2,3-tricarboxylate <=> (Z)-But-2-ene-1,2,3-tricarboxylate + H2O (R04425, EC 4.2.1.99). Catalysed by aconitate hydratase A / 2-methylisocitrate dehydratase: acnA.
Step 5: (2S,3R)-3-Hydroxybutane-1,2,3-tricarboxylate <=> Succinate. (2S,3R)-3-Hydroxybutane-1,2,3-tricarboxylate <=> Pyruvate + Succinate (R00409, EC 4.1.3.30). Catalysed by isocitrate/methylisocitrate lyase: BJP65_12805; methylisocitrate lyase: BJP65_10605.
Step 6: Succinate <=> Fumarate. Reaction R02164 (BJP65_04950, BJP65_04955, BJP65_04940, BJP65_04945), as in step 8 of module M00009.
Step 7: Fumarate <=> (S)-Malate. Reaction R01082 (aspA), as in step 9 of module M00009.
Step 8: (S)-Malate <=> Oxaloacetate. Reaction R00361 (BJP65_13560), as in step 10 of module M00009.

## Ornithine biosynthesis, glutamate => ornithine (module M00028, complete in this genome)
Step 1: L-Glutamate <=> N-Acetyl-L-glutamate. Acetyl-CoA + L-Glutamate <=> CoA + N-Acetyl-L-glutamate (R00259, EC 2.3.1.1). Catalysed by amino-acid N-acetyltransferase: BJP65_07010; glutamate N-acetyltransferase / amino-acid N-acetyltransferase: BJP65_03325.
Step 2: N-Acetyl-L-glutamate <=> N-Acetyl-L-glutamate 5-phosphate. ATP + N-Acetyl-L-glutamate <=> ADP + N-Acetyl-L-glutamate 5-phosphate (R02649, EC 2.7.2.8). Catalysed by acetylglutamate kinase: BJP65_03320.
Step 3: N-Acetyl-L-glutamate 5-phosphate <=> N-Acetyl-L-glutamate 5-semialdehyde. N-Acetyl-L-glutamate 5-semialdehyde + Orthophosphate + NADP+ <=> N-Acetyl-L-glutamate 5-phosphate + NADPH + H+ (R03443, EC 1.2.1.38). Catalysed by N-acetyl-gamma-glutamyl-phosphate reductase: BJP65_03330.
Step 4: N-Acetyl-L-glutamate 5-semialdehyde <=> N-Acetylornithine. N-Acetylornithine + 2-Oxoglutarate <=> N-Acetyl-L-glutamate 5-semialdehyde + L-Glutamate (R02283, EC 2.6.1.11). Catalysed by acetylornithine/N-succinyldiaminopimelate aminotransferase: BJP65_03315.
Step 5: N-Acetylornithine <=> L-Ornithine. N-Acetylornithine + L-Glutamate <=> L-Ornithine + N-Acetyl-L-glutamate (R02282, EC 2.3.1.35). Catalysed by glutamate N-acetyltransferase / amino-acid N-acetyltransferase: BJP65_03325.

## Guanine ribonucleotide biosynthesis, IMP => GDP,GTP (module M00050, complete in this genome)
Step 1: IMP <=> Xanthosine 5'-phosphate. IMP + NAD+ + H2O <=> Xanthosine 5'-phosphate + NADH + H+ (R01130, EC 1.1.1.205). Catalysed by IMP dehydrogenase: BJP65_05715, BJP65_05725.
Step 2: Xanthosine 5'-phosphate <=> GMP. ATP + Xanthosine 5'-phosphate + Ammonia <=> AMP + Diphosphate + GMP (R01230, EC 6.3.5.2). Catalysed by GMP synthase (glutamine-hydrolysing): BJP65_02855, BJP65_05700, BJP65_06790. Alternatively: ATP + Xanthosine 5'-phosphate + L-Glutamine + H2O <=> AMP + Diphosphate + GMP + L-Glutamate (R01231, EC 6.3.5.2). Catalysed by GMP synthase (glutamine-hydrolysing): BJP65_02855, BJP65_05700, BJP65_06790.
Step 3: GMP <=> GDP. ATP + GMP <=> ADP + GDP (R00332, EC 2.7.4.8). Catalysed by guanylate kinase: BJP65_01560.
Step 4: GDP <=> GTP. ATP + GDP <=> ADP + GTP (R00330, EC 2.7.4.6). Catalysed by nucleoside-diphosphate kinase: BJP65_00620.

## Pyrimidine ribonucleotide biosynthesis, UMP => UDP/UTP,CDP/CTP (module M00052, complete in this genome)
Step 1: UMP <=> UDP. ATP + UMP <=> ADP + UDP (R00158, EC 2.7.4.22). Catalysed by uridylate kinase: BJP65_00225.
Step 2: UDP <=> UTP. ATP + UDP <=> ADP + UTP (R00156, EC 2.7.4.6). Catalysed by nucleoside-diphosphate kinase: BJP65_00620.
Step 3: UTP <=> CTP. ATP + UTP + Ammonia <=> ADP + Orthophosphate + CTP (R00571, EC 6.3.4.2). Catalysed by CTP synthase: BJP65_11665. Alternatively: ATP + UTP + L-Glutamine + H2O <=> ADP + Orthophosphate + CTP + L-Glutamate (R00573, EC 6.3.4.2). Catalysed by CTP synthase: BJP65_11665.
Step 4: CTP <=> CDP. ATP + CDP <=> ADP + CTP (R00570, EC 2.7.4.6). Catalysed by nucleoside-diphosphate kinase: BJP65_00620.

## Coenzyme A biosynthesis, pantothenate => CoA (module M00120, complete in this genome)
Step 1: Pantothenate <=> D-4'-Phosphopantothenate. ATP + Pantothenate <=> ADP + D-4'-Phosphopantothenate (R03018, EC 2.7.1.33). Catalysed by type I pantothenate kinase: BJP65_05845.
Step 2: D-4'-Phosphopantothenate <=> (R)-4'-Phosphopantothenoyl-L-cysteine. CTP + D-4'-Phosphopantothenate + L-Cysteine <=> CMP + Diphosphate + (R)-4'-Phosphopantothenoyl-L-cysteine (R04231, EC 6.3.2.5). Catalysed by phosphopantothenoylcysteine decarboxylase / phosphopantothenate---cysteine ligase: BJP65_14200.
Step 3: (R)-4'-Phosphopantothenoyl-L-cysteine <=> Pantetheine 4'-phosphate. (R)-4'-Phosphopantothenoyl-L-cysteine <=> Pantetheine 4'-phosphate + CO2 (R03269, EC 4.1.1.36). Catalysed by phosphopantothenoylcysteine decarboxylase / phosphopantothenate---cysteine ligase: BJP65_14200.
Step 4: Pantetheine 4'-phosphate <=> Dephospho-CoA. ATP + Pantetheine 4'-phosphate <=> Diphosphate + Dephospho-CoA (R03035, EC 2.7.7.3). Catalysed by pantetheine-phosphate adenylyltransferase: BJP65_16110.
Step 5: Dephospho-CoA <=> CoA. ATP + Dephospho-CoA <=> ADP + CoA (R00130, EC 2.7.1.24). Catalysed by dephospho-CoA kinase: BJP65_02250.

## Galactofuranan biosynthesis, decaprenyl phosphate + UDP-GlcNAc (+ dTDP-Rha/UDP-Galf) => GL-5 (module M00888, complete in this genome)
Step 1: Decaprenol phosphate + UDP-N-acetyl-D-glucosamine <=> GlcNAc-pyrophosphoryldecaprenol. UDP-N-acetyl-D-glucosamine + Decaprenol phosphate <=> UMP + GlcNAc-pyrophosphoryldecaprenol (R12075, EC 2.7.8.35). Catalysed by UDP-GlcNAc:undecaprenyl-phosphate/decaprenyl-phosphate GlcNAc-1-phosphate transferase: BJP65_04015.
Step 2: GlcNAc-pyrophosphoryldecaprenol + dTDP-L-rhamnose <=> Rhamnosyl-N-acetyl-glucosaminyl-decaprenyl diphosphate. dTDP-L-rhamnose + GlcNAc-pyrophosphoryldecaprenol <=> dTDP + Rhamnosyl-N-acetyl-glucosaminyl-decaprenyl diphosphate (R12077, EC 2.4.1.289). Catalysed by N-acetylglucosaminyl-diphospho-decaprenol L-rhamnosyltransferase: BJP65_04675.
Step 3: Rhamnosyl-N-acetyl-glucosaminyl-decaprenyl diphosphate + UDP-alpha-D-galactofuranose <=> Glycolipid 3. UDP-alpha-D-galactofuranose + Rhamnosyl-N-acetyl-glucosaminyl-decaprenyl diphosphate <=> UDP + Glycolipid 3 (R12078, EC 2.4.1.287). Catalysed by rhamnopyranosyl-N-acetylglucosaminyl-diphospho-decaprenol beta-1,3/1,4-galactofuranosyltransferase: BJP65_04620.
Step 4: Glycolipid 3 <=> Glycolipid 4. UDP-alpha-D-galactofuranose + Glycolipid 3 <=> UDP + Glycolipid 4 (R12079, EC 2.4.1.287). Catalysed by rhamnopyranosyl-N-acetylglucosaminyl-diphospho-decaprenol beta-1,3/1,4-galactofuranosyltransferase: BJP65_04620.
Step 5: Glycolipid 4 <=> Glycolipid 5. UDP-alpha-D-galactofuranose + Glycolipid 4 <=> UDP + Glycolipid 5 (R12080, EC 2.4.1.288). Catalysed by galactofuranosylgalactofuranosylrhamnosyl-N-acetylglucosaminyl-diphospho-decaprenol beta-1,5/1,6-galactofuranosyltransferase: BJP65_04615.

## Methionine degradation (module M00035, complete in this genome)
Step 1: L-Methionine <=> S-Adenosyl-L-methionine. Orthophosphate + Diphosphate + S-Adenosyl-L-methionine <=> ATP + L-Methionine + H2O (R00177, EC 2.5.1.6). Catalysed by S-adenosylmethionine synthetase: BJP65_01570.
Step 2: S-Adenosyl-L-methionine <=> S-Adenosyl-L-homocysteine. S-Adenosyl-L-methionine + DNA cytosine <=> S-Adenosyl-L-homocysteine + 5-Methylcytosine in DNA (R04858, EC 2.1.1.37). Catalysed by DNA (cytosine-5)-methyltransferase 1: BJP65_09265.
Step 3: S-Adenosyl-L-homocysteine <=> L-Homocysteine. S-Adenosyl-L-homocysteine + H2O <=> Adenosine + L-Homocysteine (R00192, EC 3.13.2.1). Catalysed by adenosylhomocysteinase: BJP65_09160.
Step 4: L-Serine + L-Homocysteine <=> L-Cystathionine. L-Serine + L-Homocysteine <=> L-Cystathionine + H2O (R01290, EC 4.2.1.22). Catalysed by cystathionine beta-synthase: BJP65_12755.

## Adenine ribonucleotide biosynthesis, IMP => ADP,ATP (module M00049, complete in this genome)
Step 1: IMP <=> N6-(1,2-Dicarboxyethyl)-AMP. GTP + IMP + L-Aspartate <=> GDP + Orthophosphate + N6-(1,2-Dicarboxyethyl)-AMP (R01135, EC 6.3.4.4). Catalysed by adenylosuccinate synthase: BJP65_08490.
Step 2: N6-(1,2-Dicarboxyethyl)-AMP <=> AMP. N6-(1,2-Dicarboxyethyl)-AMP <=> Fumarate + AMP (R01083, EC 4.3.2.2). Catalysed by adenylosuccinate lyase: BJP65_09410.
Step 3: AMP <=> ADP. ATP + AMP <=> 2 ADP (R00127, EC 2.7.4.3). Catalysed by adenylate kinase: BJP65_06230.
Step 4: ADP <=> ATP. ATP + NDP <=> ADP + Nucleoside triphosphate (R00331, EC 2.7.4.6). Catalysed by nucleoside-diphosphate kinase: BJP65_00620.

## Formaldehyde assimilation, ribulose monophosphate pathway (module M00345, complete in this genome)
Step 1: D-Ribulose 5-phosphate + Formaldehyde <=> D-arabino-Hex-3-ulose 6-phosphate (R05338, EC 4.1.2.43). Catalysed by 3-hexulose-6-phosphate synthase: BJP65_05205.
Step 2: D-arabino-Hex-3-ulose 6-phosphate <=> D-Fructose 6-phosphate (R05339, EC 5.3.1.27). Catalysed by 6-phospho-3-hexuloisomerase: BJP65_05200.
Step 3: D-Fructose 6-phosphate <=> D-Fructose 1,6-bisphosphate. Reaction R00756 (BJP65_03725), as in step 3 of module M00001.
Step 4: D-Fructose 1,6-bisphosphate <=> D-Glyceraldehyde 3-phosphate. Reaction R01068 (BJP65_06875, BJP65_11770, BJP65_15220), as in step 4 of module M00001.

## UDP-Glc biosynthesis, Glc => UDP-Glc (module M00549, complete in this genome)
Step 1: alpha-D-Glucose <=> alpha-D-Glucose 6-phosphate. Reaction R01786 (BJP65_13470, BJP65_02790, BJP65_08475), as in step 1 of module M00001. Alternatively: Reaction R02189 (BJP65_01060), as in step 1 of module M00001.
Step 2: alpha-D-Glucose 6-phosphate <=> D-Glucose 1-phosphate. D-Glucose 1-phosphate <=> alpha-D-Glucose 6-phosphate (R00959, EC 5.4.2.2). Catalysed by phosphoglucomutase: BJP65_11245.
Step 3: D-Glucose 1-phosphate <=> UDP-glucose. UTP + D-Glucose 1-phosphate <=> Diphosphate + UDP-glucose (R00289, EC 2.7.7.9). Catalysed by UTP--glucose-1-phosphate uridylyltransferase: BJP65_14330.

## Glycine cleavage system (module M00621, complete in this genome)
Step 1: Glycine + Lipoylprotein <=> [Protein]-S8-aminomethyldihydrolipoyllysine + CO2 (R03425, EC 1.4.4.2). Catalysed by glycine cleavage system P protein (glycine dehydrogenase): BJP65_15355.
Step 2: [Protein]-S8-aminomethyldihydrolipoyllysine + Tetrahydrofolate <=> Dihydrolipoylprotein + 5,10-Methylenetetrahydrofolate + Ammonia (R04125, EC 2.1.2.10). Catalysed by glycine cleavage system T protein (aminomethyltransferase): BJP65_15345.
Step 3: Dihydrolipoylprotein <=> Lipoylprotein. Dihydrolipoylprotein + NAD+ <=> Lipoylprotein + NADH + H+ (R03815, EC 1.8.1.4). Catalysed by dihydrolipoyl dehydrogenase: BJP65_01130, BJP65_02840.
Step 4: From the substrate of step 2: Glycine + Tetrahydrofolate <=> Ammonia + 5,10-Methylenetetrahydrofolate. Glycine + Tetrahydrofolate + NAD+ <=> 5,10-Methylenetetrahydrofolate + Ammonia + CO2 + NADH + H+ (R01221, EC 1.4.1.27). Catalysed by glycine cleavage system P protein (glycine dehydrogenase): BJP65_15355; dihydrolipoyl dehydrogenase: BJP65_01130, BJP65_02840; glycine cleavage system T protein (aminomethyltransferase): BJP65_15345; glycine cleavage system H protein: BJP65_15350.

## Galactose degradation, Leloir pathway, galactose => alpha-D-glucose-1P (module M00632, complete in this genome)
Step 1: D-Galactose <=> alpha-D-Galactose (R10619, EC 5.1.3.3). Catalysed by aldose 1-epimerase: BJP65_07375, BJP65_15270.
Step 2: alpha-D-Galactose <=> alpha-D-Galactose 1-phosphate. ATP + alpha-D-Galactose <=> ADP + alpha-D-Galactose 1-phosphate (R01092, EC 2.7.1.6). Catalysed by galactokinase: BJP65_11095.
Step 3: alpha-D-Galactose 1-phosphate + UDP-glucose <=> UDP-alpha-D-galactose + D-Glucose 1-phosphate. UDP-glucose + alpha-D-Galactose 1-phosphate <=> D-Glucose 1-phosphate + UDP-alpha-D-galactose (R00955, EC 2.7.7.12). Catalysed by UDPglucose--hexose-1-phosphate uridylyltransferase: BJP65_11100.
Step 4: UDP-alpha-D-galactose <=> UDP-glucose. UDP-glucose <=> UDP-alpha-D-galactose (R00291, EC 5.1.3.2). Catalysed by UDP-glucose 4-epimerase: BJP65_02160, BJP65_13570.

## Leucine biosynthesis, 2-oxoisovalerate => 2-oxoisocaproate (module M00432, complete in this genome)
Step 1: 3-Methyl-2-oxobutanoic acid + Acetyl-CoA <=> alpha-Isopropylmalate. alpha-Isopropylmalate + CoA <=> Acetyl-CoA + 3-Methyl-2-oxobutanoic acid + H2O (R01213, EC 2.3.3.13). Catalysed by 2-isopropylmalate synthase: BJP65_00850, BJP65_05415.
Step 2: alpha-Isopropylmalate => (2R,3S)-3-Isopropylmalate. alpha-Isopropylmalate <=> 2-Isopropylmaleate + H2O (R03968, EC 4.2.1.33). Catalysed by 3-isopropylmalate/(R)-2-methylmalate dehydratase large subunit: BJP65_16055; 3-isopropylmalate/(R)-2-methylmalate dehydratase small subunit: BJP65_16060. Then: (2R,3S)-3-Isopropylmalate <=> 2-Isopropylmaleate + H2O (R04001, EC 4.2.1.33). Catalysed by 3-isopropylmalate/(R)-2-methylmalate dehydratase large subunit: BJP65_16055; 3-isopropylmalate/(R)-2-methylmalate dehydratase small subunit: BJP65_16060.
Step 3: (2R,3S)-3-Isopropylmalate <=> 4-Methyl-2-oxopentanoate. (2R,3S)-3-Isopropylmalate + NAD+ <=> (2S)-2-Isopropyl-3-oxosuccinate + NADH + H+ (R04426, EC 1.1.1.85). Catalysed by 3-isopropylmalate dehydrogenase: BJP65_15935. Then: 4-Methyl-2-oxopentanoate + CO2 <=> (2S)-2-Isopropyl-3-oxosuccinate (R01652). Non-enzymatic.

## dTDP-L-Rha biosynthesis, Glc-1P => dTDP-L-Rha (module M00793, complete in this genome)
Step 1: D-Glucose 1-phosphate <=> dTDP-glucose. dTTP + D-Glucose 1-phosphate <=> Diphosphate + dTDP-glucose (R02328, EC 2.7.7.24). Catalysed by glucose-1-phosphate thymidylyltransferase: BJP65_04705.
Step 2: dTDP-glucose <=> dTDP-4-oxo-6-deoxy-D-glucose. dTDP-glucose <=> dTDP-4-oxo-6-deoxy-D-glucose + H2O (R06513, EC 4.2.1.46). Catalysed by dTDP-glucose 4,6-dehydratase: BJP65_04710.
Step 3: dTDP-4-oxo-6-deoxy-D-glucose <=> dTDP-4-dehydro-beta-L-rhamnose (R06514, EC 5.1.3.13). Catalysed by dTDP-4-dehydrorhamnose 3,5-epimerase/reductase: BJP65_04715.
Step 4: dTDP-4-dehydro-beta-L-rhamnose <=> dTDP-L-rhamnose. dTDP-L-rhamnose + NADP+ <=> dTDP-4-dehydro-beta-L-rhamnose + NADPH + H+ (R02777, EC 1.1.1.133). Catalysed by dTDP-4-dehydrorhamnose 3,5-epimerase/reductase: BJP65_04715.

## Lipoic acid biosynthesis, plants and bacteria, octanoyl-ACP => dihydrolipoyl-E2/H (module M00881, complete in this genome)
Step 1: Octanoyl-[acp] <=> [Lipoyl-carrier protein E2]-N6-octanoyl-L-lysine. Octanoyl-[acp] + Lipoyl-carrier protein E2 <=> [Lipoyl-carrier protein E2]-N6-octanoyl-L-lysine + Acyl-carrier protein (R12427, EC 2.3.1.181). Catalysed by lipoyl(octanoyl) transferase: BJP65_00025.
Step 2: [Lipoyl-carrier protein E2]-N6-octanoyl-L-lysine <=> Enzyme N6-(dihydrolipoyl)lysine. [Lipoyl-carrier protein E2]-N6-octanoyl-L-lysine + [Fe-S] cluster scaffold protein carrying a [4Fe-4S]2+ cluster + 2 S-Adenosyl-L-methionine + 2 Reduced [2Fe-2S] ferredoxin + 8 H+ <=> Enzyme N6-(dihydrolipoyl)lysine + [Fe-S] cluster scaffold protein + 2 Hydrogen sulfide + 4 Fe2+ + 2 L-Methionine + 2 5'-Deoxyadenosine + 2 Oxidized [2Fe-2S] ferredoxin (R12423, EC 2.8.1.8). Catalysed by lipoyl synthase: BJP65_00020.
Step 3: From the substrate of step 1: Octanoyl-[acp] <=> [Glycine cleavage system H]-N6-octanoyl-L-lysine. Octanoyl-[acp] + Glycine cleavage system H <=> [Glycine cleavage system H]-N6-octanoyl-L-lysine + Acyl-carrier protein (R12428, EC 2.3.1.181). Catalysed by lipoyl(octanoyl) transferase: BJP65_00025.
Step 4: [Glycine cleavage system H]-N6-octanoyl-L-lysine <=> Dihydrolipoylprotein. [Glycine cleavage system H]-N6-octanoyl-L-lysine + [Fe-S] cluster scaffold protein carrying a [4Fe-4S]2+ cluster + 2 S-Adenosyl-L-methionine + 2 Reduced [2Fe-2S] ferredoxin + 8 H+ <=> Dihydrolipoylprotein + [Fe-S] cluster scaffold protein + 2 Hydrogen sulfide + 4 Fe2+ + 2 L-Methionine + 2 5'-Deoxyadenosine + 2 Oxidized [2Fe-2S] ferredoxin (R12424, EC 2.8.1.8). Catalysed by lipoyl synthase: BJP65_00020.

## Thiamine salvage pathway, HMP/HET => TMP (module M00899, complete in this genome)
Step 1: 5-(2-Hydroxyethyl)-4-methylthiazole <=> 4-Methyl-5-(2-phosphooxyethyl)thiazole. ATP + 5-(2-Hydroxyethyl)-4-methylthiazole <=> ADP + 4-Methyl-5-(2-phosphooxyethyl)thiazole (R04448, EC 2.7.1.50). Catalysed by hydroxyethylthiazole kinase: BJP65_10405.
Step 2: New starting compound: 4-Amino-5-hydroxymethyl-2-methylpyrimidine <=> 4-Amino-2-methyl-5-(phosphooxymethyl)pyrimidine. ATP + 4-Amino-5-hydroxymethyl-2-methylpyrimidine <=> ADP + 4-Amino-2-methyl-5-(phosphooxymethyl)pyrimidine (R03471, EC 2.7.1.49). Catalysed by hydroxymethylpyrimidine/phosphomethylpyrimidine kinase: BJP65_10395.
Step 3: 4-Amino-2-methyl-5-(phosphooxymethyl)pyrimidine <=> 4-Amino-5-hydroxymethyl-2-methylpyrimidine diphosphate. ATP + 4-Amino-2-methyl-5-(phosphooxymethyl)pyrimidine <=> ADP + 4-Amino-5-hydroxymethyl-2-methylpyrimidine diphosphate (R04509, EC 2.7.4.7). Catalysed by hydroxymethylpyrimidine/phosphomethylpyrimidine kinase: BJP65_10395.
Step 4: 4-Amino-5-hydroxymethyl-2-methylpyrimidine diphosphate + 4-Methyl-5-(2-phosphooxyethyl)thiazole <=> Thiamin monophosphate. 4-Amino-5-hydroxymethyl-2-methylpyrimidine diphosphate + 4-Methyl-5-(2-phosphooxyethyl)thiazole <=> Diphosphate + Thiamin monophosphate (R03223, EC 2.5.1.3). Catalysed by thiamine-phosphate pyrophosphorylase: BJP65_10400.

## Serine biosynthesis, glycerate-3P => serine (module M00020, complete in this genome)
Step 1: 3-Phospho-D-glycerate <=> 3-Phosphonooxypyruvate. 3-Phospho-D-glycerate + NAD+ <=> 3-Phosphonooxypyruvate + NADH + H+ (R01513, EC 1.1.1.95). Catalysed by D-3-phosphoglycerate dehydrogenase / 2-oxoglutarate reductase: BJP65_10710, BJP65_15920.
Step 2: 3-Phosphonooxypyruvate <=> O-Phospho-L-serine. O-Phospho-L-serine + 2-Oxoglutarate <=> 3-Phosphonooxypyruvate + L-Glutamate (R04173, EC 2.6.1.52). Catalysed by phosphoserine aminotransferase: BJP65_14150.
Step 3: O-Phospho-L-serine <=> L-Serine. O-Phospho-L-serine + H2O <=> L-Serine + Orthophosphate (R00582, EC 3.1.3.3). Catalysed by phosphoserine phosphatase: BJP65_02005.

## C10-C20 isoprenoid biosynthesis, bacteria (module M00364, complete in this genome)
Step 1: Dimethylallyl diphosphate + Isopentenyl diphosphate <=> Geranyl diphosphate. Dimethylallyl diphosphate + Isopentenyl diphosphate <=> Diphosphate + Geranyl diphosphate (R01658, EC 2.5.1.1). Catalysed by geranylgeranyl diphosphate synthase, type I: BJP65_02760; geranylgeranyl diphosphate synthase, type II: BJP65_15600.
Step 2: Geranyl diphosphate + Isopentenyl diphosphate <=> trans,trans-Farnesyl diphosphate. Geranyl diphosphate + Isopentenyl diphosphate <=> Diphosphate + trans,trans-Farnesyl diphosphate (R02003, EC 2.5.1.10). Catalysed by geranylgeranyl diphosphate synthase, type I: BJP65_02760; geranylgeranyl diphosphate synthase, type II: BJP65_15600.
Step 3: trans,trans-Farnesyl diphosphate + Isopentenyl diphosphate <=> Geranylgeranyl diphosphate. trans,trans-Farnesyl diphosphate + Isopentenyl diphosphate <=> Diphosphate + Geranylgeranyl diphosphate (R02061, EC 2.5.1.29). Catalysed by geranylgeranyl diphosphate synthase, type I: BJP65_02760; geranylgeranyl diphosphate synthase, type II: BJP65_15600.

## Proline biosynthesis, glutamate => proline (module M00015, complete in this genome)
Step 1: L-Glutamate <=> L-Glutamyl 5-phosphate. ATP + L-Glutamate <=> ADP + L-Glutamyl 5-phosphate (R00239, EC 2.7.2.11). Catalysed by glutamate 5-kinase: BJP65_00660.
Step 2: L-Glutamyl 5-phosphate <=> L-Glutamate 5-semialdehyde. L-Glutamate 5-semialdehyde + Orthophosphate + NADP+ <=> L-Glutamyl 5-phosphate + NADPH + H+ (R03313, EC 1.2.1.41). Catalysed by glutamate-5-semialdehyde dehydrogenase: BJP65_00665.
Step 3: L-Glutamate 5-semialdehyde <=> (S)-1-Pyrroline-5-carboxylate. L-Glutamate 5-semialdehyde <=> (S)-1-Pyrroline-5-carboxylate + H2O (R03314). Non-enzymatic.
Step 4: (S)-1-Pyrroline-5-carboxylate <=> L-Proline. L-Proline + NADP+ <=> (S)-1-Pyrroline-5-carboxylate + NADPH + H+ (R01251, EC 1.5.1.2). Catalysed by pyrroline-5-carboxylate reductase: BJP65_12330.

## GDP-Man biosynthesis, Fru-6P => GDP-Man (module M01000, complete in this genome)
Step 1: D-Fructose 6-phosphate <=> D-Mannose 6-phosphate. D-Mannose 6-phosphate <=> D-Fructose 6-phosphate (R00772, EC 5.3.1.8). Catalysed by mannose-6-phosphate isomerase: BJP65_04600, BJP65_11745.
Step 2: D-Mannose 6-phosphate <=> D-Mannose 1-phosphate (R01818, EC 5.4.2.8). Catalysed by phosphomannomutase: BJP65_04835.
Step 3: D-Mannose 1-phosphate <=> GDP-mannose. GTP + D-Mannose 1-phosphate <=> Diphosphate + GDP-mannose (R00885, EC 2.7.7.13). Catalysed by mannose-1-phosphate guanylyltransferase: BJP65_04935.

## GDP-D-Rha biosynthesis, GDP-Man => GDP-D-Rha (module M01018, complete in this genome)
Step 1: GDP-mannose <=> GDP-4-dehydro-6-deoxy-D-mannose. GDP-mannose <=> GDP-4-dehydro-6-deoxy-D-mannose + H2O (R00888, EC 4.2.1.47). Catalysed by GDPmannose 4,6-dehydratase: BJP65_06390, BJP65_14825.
Step 2: GDP-4-dehydro-6-deoxy-D-mannose <=> GDP-6-deoxy-D-mannose. GDP-6-deoxy-D-mannose + NAD+ <=> GDP-4-dehydro-6-deoxy-D-mannose + NADH + H+ (R03397, EC 1.1.1.281). Catalysed by GDP-4-dehydro-6-deoxy-D-mannose reductase: BJP65_06395, BJP65_14830. Alternatively: GDP-6-deoxy-D-mannose + NADP+ <=> GDP-4-dehydro-6-deoxy-D-mannose + NADPH + H+ (R03399, EC 1.1.1.281). Catalysed by GDP-4-dehydro-6-deoxy-D-mannose reductase: BJP65_06395, BJP65_14830.

## Cysteine biosynthesis, serine => cysteine (module M00021, complete in this genome)
Step 1: L-Serine <=> O-Acetyl-L-serine. L-Serine + Acetyl-CoA <=> O-Acetyl-L-serine + CoA (R00586, EC 2.3.1.30). Catalysed by serine O-acetyltransferase: BJP65_04035.
Step 2: O-Acetyl-L-serine + Hydrogen sulfide <=> L-Cysteine. O-Acetyl-L-serine + Hydrogen sulfide <=> L-Cysteine + Acetate (R00897, EC 2.5.1.47). Catalysed by cysteine synthase: BJP65_04030.

## Phosphate acetyltransferase-acetate kinase pathway, acetyl-CoA => acetate (module M00579, complete in this genome)
Step 1: Acetyl-CoA <=> Acetyl phosphate. Acetyl-CoA + Orthophosphate <=> CoA + Acetyl phosphate (R00230, EC 2.3.1.8). Catalysed by phosphate acetyltransferase: BJP65_13515.
Step 2: Acetyl phosphate <=> Acetate. ATP + Acetate <=> ADP + Acetyl phosphate (R00315, EC 2.7.2.1). Catalysed by acetate kinase: BJP65_13520.

## Proline degradation, proline => glutamate (module M00970, complete in this genome)
Step 1: L-Proline <=> (S)-1-Pyrroline-5-carboxylate. L-Proline + Quinone <=> (S)-1-Pyrroline-5-carboxylate + Hydroquinone (R01253, EC 1.5.5.2). Catalysed by RHH-type transcriptional regulator, proline utilization regulon repressor / proline dehydrogenase / delta 1-pyrroline-5-carboxylate dehydrogenase: BJP65_10685, BJP65_12600.
Step 2: (S)-1-Pyrroline-5-carboxylate <=> L-Glutamate 5-semialdehyde. L-Glutamate 5-semialdehyde <=> (S)-1-Pyrroline-5-carboxylate + H2O (R03314). Non-enzymatic.
Step 3: L-Glutamate 5-semialdehyde <=> L-Glutamate. L-Glutamate 5-semialdehyde + NADP+ + H2O <=> L-Glutamate + NADPH + H+ (R13148, EC 1.2.1.88). Catalysed by RHH-type transcriptional regulator, proline utilization regulon repressor / proline dehydrogenase / delta 1-pyrroline-5-carboxylate dehydrogenase: BJP65_10685, BJP65_12600.

## beta-Oxidation (module M00087, partly present)
Step 1: Palmitoyl-CoA <=> trans-Hexadec-2-enoyl-CoA. Palmitoyl-CoA + FAD <=> trans-Hexadec-2-enoyl-CoA + FADH2 (R01279, EC 1.3.3.6). Catalysed by acyl-CoA oxidase: BJP65_07220.
Step 2: trans-Hexadec-2-enoyl-CoA <=> (S)-3-Hydroxyhexadecanoyl-CoA. (S)-3-Hydroxyhexadecanoyl-CoA <=> trans-Hexadec-2-enoyl-CoA + H2O (R04738, EC 4.2.1.17). Catalysed by enoyl-CoA hydratase: BJP65_10640.
Step 3: (S)-3-Hydroxyhexadecanoyl-CoA <=> 3-Oxopalmitoyl-CoA. Reaction R04737. No gene is listed for this step.
Step 4: 3-Oxopalmitoyl-CoA <=> Tetradecanoyl-CoA + Acetyl-CoA. Tetradecanoyl-CoA + Acetyl-CoA <=> CoA + 3-Oxopalmitoyl-CoA (R03991, EC 2.3.1.16). Catalysed by acetyl-CoA acyltransferase: BJP65_01235.
Step 5: Tetradecanoyl-CoA <=> trans-Tetradec-2-enoyl-CoA. Tetradecanoyl-CoA + FAD <=> trans-Tetradec-2-enoyl-CoA + FADH2 (R03990, EC 1.3.3.6). Catalysed by acyl-CoA oxidase: BJP65_07220.
Step 6: trans-Tetradec-2-enoyl-CoA <=> (S)-3-Hydroxytetradecanoyl-CoA. (S)-3-Hydroxytetradecanoyl-CoA <=> trans-Tetradec-2-enoyl-CoA + H2O (R04740, EC 4.2.1.17). Catalysed by enoyl-CoA hydratase: BJP65_10640.
Step 7: (S)-3-Hydroxytetradecanoyl-CoA <=> 3-Oxotetradecanoyl-CoA. Reaction R04739. No gene is listed for this step.
Step 8: 3-Oxotetradecanoyl-CoA <=> Lauroyl-CoA + Acetyl-CoA. Lauroyl-CoA + Acetyl-CoA <=> CoA + 3-Oxotetradecanoyl-CoA (R03858, EC 2.3.1.16). Catalysed by acetyl-CoA acyltransferase: BJP65_01235.
Step 9: Lauroyl-CoA <=> 2-trans-Dodecenoyl-CoA. Lauroyl-CoA + FAD <=> 2-trans-Dodecenoyl-CoA + FADH2 (R03857, EC 1.3.3.6). Catalysed by acyl-CoA oxidase: BJP65_07220.
Step 10: 2-trans-Dodecenoyl-CoA <=> (S)-3-Hydroxydodecanoyl-CoA. (S)-3-Hydroxydodecanoyl-CoA <=> 2-trans-Dodecenoyl-CoA + H2O (R04170, EC 4.2.1.17). Catalysed by enoyl-CoA hydratase: BJP65_10640.
Step 11: (S)-3-Hydroxydodecanoyl-CoA <=> 3-Oxododecanoyl-CoA. Reaction R04741. No gene is listed for this step.
Step 12: 3-Oxododecanoyl-CoA <=> Decanoyl-CoA + Acetyl-CoA. Decanoyl-CoA + Acetyl-CoA <=> CoA + 3-Oxododecanoyl-CoA (R04742, EC 2.3.1.16). Catalysed by acetyl-CoA acyltransferase: BJP65_01235.
Step 13: Decanoyl-CoA <=> trans-Dec-2-enoyl-CoA. Decanoyl-CoA + FAD <=> trans-Dec-2-enoyl-CoA + FADH2 (R04754, EC 1.3.3.6). Catalysed by acyl-CoA oxidase: BJP65_07220.
Step 14: trans-Dec-2-enoyl-CoA <=> (S)-Hydroxydecanoyl-CoA. (S)-Hydroxydecanoyl-CoA <=> trans-Dec-2-enoyl-CoA + H2O (R04744, EC 4.2.1.17). Catalysed by enoyl-CoA hydratase: BJP65_10640.
Step 15: (S)-Hydroxydecanoyl-CoA <=> 3-Oxodecanoyl-CoA. Reaction R04743. No gene is listed for this step.
Step 16: 3-Oxodecanoyl-CoA <=> Octanoyl-CoA + Acetyl-CoA. Octanoyl-CoA + Acetyl-CoA <=> CoA + 3-Oxodecanoyl-CoA (R03778, EC 2.3.1.16). Catalysed by acetyl-CoA acyltransferase: BJP65_01235.
Step 17: Octanoyl-CoA <=> trans-Oct-2-enoyl-CoA. Octanoyl-CoA + FAD <=> trans-Oct-2-enoyl-CoA + FADH2 (R03777, EC 1.3.3.6). Catalysed by acyl-CoA oxidase: BJP65_07220.
Step 18: trans-Oct-2-enoyl-CoA <=> (S)-3-Hydroxyoctanoyl-CoA. (S)-3-Hydroxyoctanoyl-CoA <=> trans-Oct-2-enoyl-CoA + H2O (R04746, EC 4.2.1.17). Catalysed by enoyl-CoA hydratase: BJP65_10640.
Step 19: (S)-3-Hydroxyoctanoyl-CoA <=> 3-Oxooctanoyl-CoA. Reaction R04745. No gene is listed for this step.
